AGORA2 Helicobacter pylori GAM96Ai: Zeatin biosynthesis
Organism: Helicobacter pylori GAM96Ai
3 reactions and 3 genes.
Reactions are grouped by the subsystem they have in other AGORA2 strains.

- ATP + Dimethylallyl diphosphate + H+ ⇌ Isopentenyladenosine-5-triphosphate + Diphosphate in the cytoplasm. 2-Isopentenyl-diphosphate:ATP delta2-isopentenyltransferase, encoded by HMPREF1430_RS00770 or WP_001968465.1.
- O-Acetyl-L-serine + trans-Zeatin ⇌ Acetate + H+ + Lupinate in the cytoplasm. O-Acetyl-L-serine acetate-lyase (adding N6-substituted adenine), encoded by WP_001970369.1.
- ADP + Dimethylallyl diphosphate + H+ ⇌ Isopnetenyladenosine-5-diphosphate + Diphosphate in the cytoplasm. 2-Isopentenyl-diphosphate:ADP delta2-isopentenyltransferase, encoded by HMPREF1430_RS00770 or WP_001968465.1.